One subsystem of Ruminococcus flavefaciens_17 (ewi-byte/CowmunityModel), a genome-scale metabolic model of Ruminococcus flavefaciens 17: 35 reactions and 34 genes.
The model file names no subsystems; reactions are grouped by the subsystem or pathway that their identifiers have in BiGG, VMH, KEGG or MetaCyc, so a group may be only a fragment of its pathway.

1. ATP:CMP phosphotransferase, EC 2.7.4.14, 2.7.4.25
   ATP + CMP + H+ ⇌ ADP + CDP  (cytosol_0)
   Genes: fig|1030842.4.peg.2953 or fig|1030842.4.peg.2952 or fig|1030842.4.peg.2895

2. ATP:cytidine 5'-phosphotransferase, EC 2.7.1.-, 2.7.1.213, 2.7.1.48
   ATP + Cytidine ⇌ ADP + CMP + H+  (cytosol_0)
   Genes: fig|1030842.4.peg.1889

3. GTP:cytidine 5'-phosphotransferase, EC 2.7.1.-, 2.7.1.48
   GTP + Cytidine ⇌ GDP + CMP + H+  (cytosol_0)
   Genes: fig|1030842.4.peg.1889

4. hydrogen-carbonate:L-glutamine amido-ligase (ADP-forming, carbamate-phosphorylating), EC 6.3.5.5
   H2O + 2 ATP + L-Glutamine + H2CO3 → 2 ADP + Phosphate + L-Glutamate + 2 H+ + Carbamoylphosphate  (cytosol_0)
   Genes: (fig|1030842.4.peg.1979 or fig|1030842.4.peg.1356) and fig|1030842.4.peg.1355

5. Carbamoyl-phosphate:L-aspartate carbamoyltransferase, EC 2.1.3.2
   L-Aspartate + Carbamoylphosphate → Phosphate + H+ + N-Carbamoyl-L-aspartate  (cytosol_0)
   Genes: fig|1030842.4.peg.744

6. (S)-Dihydroorotate amidohydrolase, EC 3.5.2.3
   H2O + S-Dihydroorotate ⇌ H+ + N-Carbamoyl-L-aspartate  (cytosol_0)
   Genes: fig|1030842.4.peg.1352

7. ITP:cytidine 5'-phosphotransferase, EC 2.7.1.48
   ITP + Cytidine ⇌ CMP + H+ + IDP  (cytosol_0)
   Genes: fig|1030842.4.peg.2953 or fig|1030842.4.peg.2952 or fig|1030842.4.peg.2895

8. ITP:uridine 5'-phosphotransferase, EC 2.7.1.48
   ITP + Uridine ⇌ H+ + IDP + UMP  (cytosol_0)
   Genes: fig|1030842.4.peg.1889

9. ATP:UMP phosphotransferase, EC 2.7.4.14, 2.7.4.22, 2.7.4.4
   ATP + H+ + UMP ⇌ ADP + UDP  (cytosol_0)
   Genes: fig|1030842.4.peg.2219 or fig|1030842.4.peg.3145

10. ATP:uridine 5'-phosphotransferase, EC 2.7.1.48
   ATP + Uridine ⇌ ADP + H+ + UMP  (cytosol_0)
   Genes: fig|1030842.4.peg.1889

11. GTP:uridine 5'-phosphotransferase, EC 2.7.1.48
   GTP + Uridine ⇌ GDP + H+ + UMP  (cytosol_0)
   Genes: fig|1030842.4.peg.1889

12. dCMP aminohydrolase, EC 3.5.4.12
   H2O + H+ + dCMP → NH3 + dUMP  (cytosol_0)
   Genes: fig|1030842.4.peg.480

13. ATP:dUMP phosphotransferase, EC 2.7.4.4, 2.7.4.9
   ATP + H+ + dUMP ⇌ ADP + dUDP  (cytosol_0)
   Genes: fig|1030842.4.peg.3145

14. dCTP aminohydrolase (dUMP-forming), EC 3.5.4.30
   2 H2O + dCTP ⇌ PPi + NH3 + H+ + dUMP  (cytosol_0)
   Genes: fig|1030842.4.peg.765

15. ATP:dCMP phosphotransferase, EC 2.7.4.14, 2.7.4.25
   ATP + H+ + dCMP ⇌ ADP + dCDP  (cytosol_0)
   Genes: fig|1030842.4.peg.2895 or fig|1030842.4.peg.2952 or fig|1030842.4.peg.2953

16. Orotidine-5'-phosphate:diphosphate phospho-alpha-D-ribosyl-transferase, EC 2.4.2.10
   PRPP + Orotate → PPi + H+ + Orotidylic acid  (cytosol_0)
   Genes: fig|1030842.4.peg.778 or (fig|1030842.4.peg.2253 or fig|1030842.4.peg.610)

17. orotidine-5'-phosphate carboxy-lyase (UMP-forming), EC 4.1.1.23
   H+ + Orotidylic acid → CO2 + UMP  (cytosol_0)
   Genes: fig|1030842.4.peg.1353

18. Cytidine aminohydrolase, EC 3.5.4.5
   H2O + H+ + Cytidine → NH3 + Uridine  (cytosol_0)
   Genes: fig|1030842.4.peg.765 or fig|1030842.4.peg.1591

19. Uridine:phosphate alpha-D-ribosyltransferase, EC 2.4.2.2, 2.4.2.3
   Phosphate + Uridine ⇌ Uracil + Ribose 1-phosphate  (cytosol_0)
   Genes: fig|1030842.4.peg.864 or fig|1030842.4.peg.2622

20. UMP:diphosphate phospho-alpha-D-ribosyltransferase, EC 2.4.2.9
   Uracil + PRPP → PPi + H+ + UMP  (cytosol_0)
   Genes: fig|1030842.4.peg.1351 and fig|1030842.4.peg.443

21. uracil hydro-lyase (adding D-ribose 5-phosphate;pseudouridine-5'-phosphate-forming), EC 3.2.-.-, 4.2.1.70
   Uracil + ribose-5-phosphate → H2O + Pseudouridine 5'-phosphate  (cytosol_0)
   Genes: fig|1030842.4.peg.71 and fig|1030842.4.peg.1858 and (fig|1030842.4.peg.2015 or fig|1030842.4.peg.1147) and unknown genes

22. deoxyuridine:orthophosphate 2-deoxy-D-ribosyltransferase, EC 2.4.2.1, 2.4.2.23, 2.4.2.3
   Phosphate + Deoxyuridine ⇌ Uracil + deoxyribose-1-phosphate  (cytosol_0)
   Genes: fig|1030842.4.peg.2187 or fig|1030842.4.peg.864

23. Cytidine:orthophosphate alpha-D-ribosyltransferase, EC 2.4.2.2
   Phosphate + Cytidine ⇌ Cytosine + Ribose 1-phosphate  (cytosol_0)
   Genes: fig|1030842.4.peg.864

24. 5,6-Dihydrouracil amidohydrolase, EC 3.5.2.2
   H2O + Hydrouracil → H+ + 3-Ureidopropanoate  (cytosol_0)
   Genes: fig|1030842.4.peg.2593

25. Deoxycytidine aminohydrolase, EC 3.5.4.14, 3.5.4.5
   H2O + H+ + Deoxycytidine → NH3 + Deoxyuridine  (cytosol_0)
   Genes: fig|1030842.4.peg.765 or fig|1030842.4.peg.1591

26. 5,6-Dihydrothymine amidohydrolase, EC 3.5.2.2
   H2O + Dihydrothymine → H+ + 3-Ureidoisobutyrate  (cytosol_0)
   Genes: fig|1030842.4.peg.2593

27. CTP:RNA cytidylyltransferase (DNA-directed), EC 2.7.7.48, 2.7.7.6
   PPi → CTP  (cytosol_0)

28. UTP:ammonia ligase(ADP-forming), EC 6.3.4.2
   ATP + NH3 + UTP ⇌ ADP + Phosphate + CTP + 2 H+  (cytosol_0)
   Genes: fig|1030842.4.peg.604 or fig|1030842.4.peg.1703

29. 2'-Deoxyuridine 5'-triphosphate:oxydized-thioredoxin 2'-oxidoreductase, EC 1.17.4.2
   CTP + trdrd → H2O + dCTP + trdox  (cytosol_0)
   Genes: fig|1030842.4.peg.775 or fig|1030842.4.peg.692

30. NADPH:oxidized-thioredoxin oxidoreductase, EC 1.6.4.5, 1.8.1.9
   NADPH + H+ + trdox ⇌ NADP + trdrd  (cytosol_0)

31. 2'-Deoxyuridine 5'-triphosphate:oxydized-thioredoxin 2'-oxidoreductase, EC 1.17.4.2
   UTP + trdrd → H2O + dUTP + trdox  (cytosol_0)
   Genes: fig|1030842.4.peg.775 or fig|1030842.4.peg.692

32. dUTP nucleotidohydrolase, EC 3.6.1.19, 3.6.1.23
   H2O + dUTP → PPi + 2 H+ + dUMP  (cytosol_0)
   Genes: fig|1030842.4.peg.327 or fig|1030842.4.peg.690

33. UTP:RNA uridylyltransferase, EC 2.7.7.48, 2.7.7.52, 2.7.7.6
   PPi → UTP  (cytosol_0)

34. UTP:cytidine 5'-phosphotransferase, EC 2.7.1.48
   UTP + Cytidine ⇌ UDP + CMP + H+  (cytosol_0)
   Genes: fig|1030842.4.peg.1889

35. UTP:L-glutamine amido-ligase (ADP-forming), EC 6.3.4.2
   H2O + ATP + L-Glutamine + UTP → ADP + Phosphate + L-Glutamate + CTP + 2 H+  (cytosol_0)
   Genes: fig|1030842.4.peg.604 or fig|1030842.4.peg.1703

Genes: fig|1030842.4.peg.2219, fig|1030842.4.peg.3145, fig|1030842.4.peg.2953, fig|1030842.4.peg.2952, fig|1030842.4.peg.2895, fig|1030842.4.peg.1889, fig|1030842.4.peg.604, fig|1030842.4.peg.1703, fig|1030842.4.peg.1979, fig|1030842.4.peg.1356, fig|1030842.4.peg.1355, fig|1030842.4.peg.1353, fig|1030842.4.peg.1351, fig|1030842.4.peg.443, fig|1030842.4.peg.71, fig|1030842.4.peg.1858, fig|1030842.4.peg.2015, fig|1030842.4.peg.1147, fig|1030842.4.peg.744, fig|1030842.4.peg.480, fig|1030842.4.peg.778, fig|1030842.4.peg.2253, fig|1030842.4.peg.610, fig|1030842.4.peg.864, fig|1030842.4.peg.2622, fig|1030842.4.peg.765, fig|1030842.4.peg.1591, fig|1030842.4.peg.1352, fig|1030842.4.peg.327, fig|1030842.4.peg.690, fig|1030842.4.peg.2593, fig|1030842.4.peg.2187, fig|1030842.4.peg.775, fig|1030842.4.peg.692

Subsystem: Pyrimidine metabolism